Pathway: Homologous recombination - Burkholderia sp. MS389
KEGG pathway burm03440
Organism: Burkholderia sp. MS389 (Prokaryotes > Bacteria > Betaproteobacteria > Burkholderia)
Projected from a reference pathway through KEGG orthologs, so not all of it need apply to this organism.
Only part of this genome's gene assignments is listed here.
Class: Genetic Information Processing > Replication and repair

## Genes
- pnp (GJG85_12015): (GenBank) polyribonucleotide nucleotidyltransferase [K00962; EC 2.7.7.8]
- ruvC (GJG85_03510): (GenBank) crossover junction endodeoxyribonuclease RuvC [K01159; EC 3.1.21.10]
- GJG85_09630: replicative DNA helicase [K02314; EC 5.6.2.3]
- GJG85_28830: DNA primase [K02316; EC 2.7.7.101]
- polA (GJG85_28765): (GenBank) DNA polymerase I [K02335; EC 2.7.7.7]
- dnaE (GJG85_12330): (GenBank) DNA polymerase III subunit alpha [K02337; EC 2.7.7.7]
- GJG85_00195: DNA polymerase III subunit beta [K02338; EC 2.7.7.7]
- GJG85_13065: DNA polymerase III subunit chi [K02339; EC 2.7.7.7]
- GJG85_03335: DNA polymerase III subunit delta [K02340; EC 2.7.7.7]
- GJG85_09740: DNA polymerase III subunit delta' [K02341; EC 2.7.7.7]
- GJG85_04980: DNA polymerase III subunit epsilon [K02342; EC 2.7.7.7]
- dnaQ (GJG85_06360): (GenBank) DNA polymerase III subunit epsilon [K02342; EC 2.7.7.7]
- GJG85_10480: 3'-5' exonuclease [K02342; EC 2.7.7.7]
- GJG85_09415: DNA polymerase III subunit gamma/tau [K02343; EC 2.7.7.7]
- priB (GJG85_09645): primosomal replication protein N [K02686]
- ssb (GJG85_14730): (GenBank) single-stranded DNA-binding protein [K03111]
- ruvB (GJG85_03500): (GenBank) Holliday junction branch migration DNA helicase RuvB [K03551; EC 5.6.2.4]
- recA (GJG85_14085): recombination protein RecA [K03553]
- recX (GJG85_14080): regulatory protein [K03565]
- GJG85_06045: AAA family ATPase [K03581; EC 3.1.11.5]
- recB (GJG85_06040): (GenBank) exodeoxyribonuclease V subunit beta [K03582; EC 3.1.11.5]
- recC (GJG85_06035): (GenBank) exodeoxyribonuclease V subunit gamma [K03583; EC 3.1.11.5]
- recO (GJG85_05640): DNA repair protein RecO (recombination protein O) [K03584]
- recN (GJG85_03775): DNA repair protein RecN (Recombination protein N) [K03631]
- recQ (GJG85_01655): (GenBank) DNA helicase RecQ [K03654; EC 5.6.2.4]
- recG (GJG85_03675): (GenBank) ATP-dependent DNA helicase RecG [K03655; EC 5.6.2.4]
- GJG85_07245: AAA family ATPase [K03657; EC 5.6.2.4]
- GJG85_00785: primosomal protein N' [K04066; EC 5.6.2.4]
- recJ (GJG85_11265): single-stranded-DNA-specific exonuclease [K07462; EC 3.1.-.-]
